One subsystem of AGORA2 Escherichia coli P0299483 3, a genome-scale metabolic model of Escherichia coli P0299483 3, version 2.01: 8 reactions and 13 genes.

reaction | equation | compartment | EC | gene rule | PMID
(5-Glutamyl)-peptide:amino-acid 5-glutamyltransferase | L-3-Cyanoalanine + L-glutamate + H+ <-> gamma-Glutamyl-beta-cyanoalanine + H2O | cytosol | 2.3.2.2 | ECP02994833_RS04995 | -
(5-Glutamyl)-peptide:amino-acid 5-glutamyltransferase | L-3-Cyanoalanine + L-glutamate + 2 H+ -> gamma-Glutamyl-3-aminopropiononitrile + CO2 + H2O | cytosol | 2.3.2.2 | ECP02994833_RS04995 | -
Alanyl Aminopeptidase (Cys-Gly) | L-cysteinylglycine + H2O -> L-cysteine + Glycine | cytosol | 3.4.11.1, 3.4.11.2, 3.4.11.23, 3.4.13.-, 3.4.13.18 | ECP02994833_RS21215 or ECP02994833_RS00635 or ECP02994833_RS10220 or ECP02994833_RS17275 or ECP02994833_RS20775 or ECP02994833_RS17795 or ECP02994833_RS09560 or (ECP02994833_RS17795 or ECP02994833_RS00415) | -
Gamma-Glutamylcysteine Synthetase | ATP + L-cysteine + L-glutamate -> ADP + gamma-L-Glutamyl-L-cysteine + H+ + phosphate | cytosol | 6.3.2.2 | ECP02994833_RS08720 | -
Glutathione Synthetase | ATP + gamma-L-Glutamyl-L-cysteine + Glycine -> ADP + Reduced glutathione + H+ + phosphate | cytosol | 6.3.2.3 | ECP02994833_RS07380 | -
Glutathione Peroxidase | 2 Reduced glutathione + Hydrogen peroxide -> Oxidized glutathione + 2 H2O | cytosol | 1.11.1.9 | ECP02994833_RS13815 | -
glutathione disulfide reductase | 2 Reduced glutathione + NADP+ <-> Oxidized glutathione + H+ + NADPH | cytosol | 1.8.1.7 | ECP02994833_RS04735 | -
Gamma-glutamyltransferase | L-cysteinylglycine + L-glutamate -> Reduced glutathione + H2O | cytosol | 2.3.2.2 | ECP02994833_RS04995 | -

Genes: ECP02994833_RS04995, ECP02994833_RS21215, ECP02994833_RS00635, ECP02994833_RS10220, ECP02994833_RS17275, ECP02994833_RS20775, ECP02994833_RS17795, ECP02994833_RS09560, ECP02994833_RS00415, ECP02994833_RS08720, ECP02994833_RS13815, ECP02994833_RS04735, ECP02994833_RS07380

Subsystem: Glutathione metabolism